AGORA2 Escherichia coli FRIK1990: Phenylalanine metabolism
Organism: Escherichia coli FRIK1990
33 reactions and 36 genes.

1. 3-hydroxycinnamate hydroxylase (3HCINNMH), EC 1.14.13.-
   3-hydroxycinnamic acid + H+ + NADH + O2 → 2,3-dihydroxicinnamic acid + H2O + NAD+  (cytosol)
   Genes: ECFRIK1990_RS02080

2. 2,3-dihydroxycinnamate 1,2-dioxygenase (DHCINDO), EC 1.13.11.16
   2,3-dihydroxicinnamic acid + O2 → H+ + 2-hydroxy-6-ketononatrienedioate  (cytosol)
   Genes: ECFRIK1990_RS02085

3. 2-hydroxy-6-ketononotrienedioate hydrolase (HKNTDH), EC 3.7.1.14
   H2O + 2-hydroxy-6-ketononatrienedioate → Fumarate + H+ + 2-Oxopent-4-enoate  (cytosol)
   Genes: ECFRIK1990_RS02090

4. 2-oxopent-4-enoate hydratase (OP4ENH), EC 4.2.1.80
   H2O + 2-Oxopent-4-enoate → 4-Hydroxy-2-oxopentanoate  (cytosol)
   Genes: WP_000160723.1 or ECFRIK1990_RS02095

5. 4-hydroxy-2-oxopentanoate aldolase (HOPNTAL), EC 4.1.3.39
   4-Hydroxy-2-oxopentanoate → Acetaldehyde + Pyruvate  (cytosol)
   Genes: (ECFRIK1990_RS02105 or WP_001013510.1) or (WP_001013510.1 or ECFRIK1990_RS02105)

6. 3-(3-hydroxy-phenyl)propionate hydroxylase (3HPPPNH), EC 1.14.13.-
   3-(3-hydroxy-phenyl)propionate + H+ + NADH + O2 → 3-(2,3-Dihydroxyphenyl)propanoate + H2O + NAD+  (cytosol)
   Genes: ECFRIK1990_RS02080

7. 2,3-dihydroxypheylpropionate 1,2-dioxygenase (HPPPNDO), EC 1.13.11.16
   3-(2,3-Dihydroxyphenyl)propanoate + O2 → H+ + 2-Hydroxy-6-oxonona-2,4-diene-1,9-dioate  (cytosol)
   Genes: ECFRIK1990_RS02085

8. 2-hydroxy-6-ketonona-2,4-dienedioic acid hydrolase (HKNDDH), EC 3.7.1.-
   H2O + 2-Hydroxy-6-oxonona-2,4-diene-1,9-dioate → H+ + 2-Oxopent-4-enoate + Succinate  (cytosol)
   Genes: ECFRIK1990_RS02090

9. 3-deoxy-D-arabino-heptulosonate 7-phosphate synthetase (DDPA), EC 4.1.2.15
   D-Erythrose 4-phosphate + H2O + Phosphoenolpyruvate → 2-Dehydro-3-deoxy-D-arabino-heptonate 7-phosphate + phosphate  (cytosol)
   Genes: unknown genes and (ECFRIK1990_RS12535 or ECFRIK1990_RS04140 or ECFRIK1990_RS18315)

10. 3-dehydroquinate synthase (DHQS), EC 4.2.3.4
   2-Dehydro-3-deoxy-D-arabino-heptonate 7-phosphate → 3-Dehydroquinate + phosphate  (cytosol)
   Genes: ECFRIK1990_RS22370 or WP_000439863.1

11. 3-dehydroquinate dehydratase, irreversible (DHQTi), EC 4.2.1.10
   3-Dehydroquinate → 3-Dehydroshikimate + H2O  (cytosol)
   Genes: ECFRIK1990_RS12470

12. shikimate dehydrogenase (SHK3Dr), EC 1.1.1.25
   3-Dehydroshikimate + H+ + NADPH ⇌ NADP+ + Shikimate  (cytosol)
   Genes: ECFRIK1990_RS21915 or ECFRIK1990_RS12465 or WP_000451254.1 or WP_000383479.1

13. shikimate:NAD+ 3-oxidoreductase (SHK3OR)
   NAD+ + Shikimate ⇌ 3-Dehydroshikimate + H+ + NADH  (cytosol)
   Genes: WP_000383479.1

14. shikimate kinase (SHKK), EC 2.7.1.71
   ATP + Shikimate → ADP + H+ + Shikimate 5-phosphate  (cytosol)
   Genes: 1005478.3.4041_1.peg

15. 3-phosphoshikimate 1-carboxyvinyltransferase (PSCVT), EC 2.5.1.19
   Phosphoenolpyruvate + Shikimate 5-phosphate ⇌ 5-O-(1-Carboxyvinyl)-3-phosphoshikimate + phosphate  (cytosol)
   Genes: 1005478.3.1031_6.peg

16. chorismate synthase (CHORS), EC 4.2.3.5
   5-O-(1-Carboxyvinyl)-3-phosphoshikimate → chorismate + phosphate  (cytosol)
   Genes: 1005478.3.2950.peg

17. chorismate mutase (CHORM), EC 5.4.99.5
   chorismate → Prephenate  (cytosol)
   Genes: 1005478.3.3260_10_13.peg or 1005478.3.3261_10_23.peg

18. L-arogenate aminotransferase (LAGAT)
   L-Arogenate + 2-Oxoglutarate ⇌ L-glutamate + Prephenate  (cytosol)
   Genes: WP_072143029.1 or ECFRIK1990_RS20880

19. Phenylalanine Transaminase (PHETA1), EC 2.6.1.1, 2.6.1.42, 2.6.1.5, 2.6.1.57, 2.6.1.58, 2.6.1.9
   2-Oxoglutarate + L-phenylalanine ⇌ L-glutamate + keto-phenylpyruvate  (cytosol)
   Genes: 1005478.3.1051_16_21.peg or 1005478.3.1051_16_21.peg or 1005478.3.2601_20.peg or 1005478.3.4813_16.peg

20. L-arogenate:2-oxoglutarate aminotransferase (LARGNAT), EC 2.6.1.57
   L-Arogenate + Oxaloacetate ⇌ L-aspartate + Prephenate  (cytosol)
   Genes: 1005478.3.1051_16_21.peg or 1005478.3.1051_16_21.peg or 1005478.3.2601_20.peg or 1005478.3.4813_16.peg

21. prephenate dehydratase (PPNDH), EC 4.2.1.51
   H+ + Prephenate → CO2 + H2O + keto-phenylpyruvate  (cytosol)
   Genes: 1005478.3.3260_10_13.peg

22. L-quinate:NADP+ 3-oxidoreductase (QUI3OR)
   NADP+ + Quinate ⇌ 3-Dehydroquinate + H+ + NADPH  (cytosol)
   Genes: WP_000383479.1

23. Quinate:NAD+ 5-oxidoreductase (QUI5OR)
   NAD+ + Quinate ⇌ 3-Dehydroquinate + H+ + NADH  (cytosol)
   Genes: WP_000383479.1

24. Melilotate 3-monooxygenase (MELTOX), EC 1.14.13.4
   H+ + Melilotate + NADH + O2 → 3-(2,3-Dihydroxyphenyl)propanoate + H2O + NAD+  (cytosol)
   Genes: ECFRIK1990_RS02080

25. Phenylacetate Coenzyme A Ligase (PACCOAL), EC 6.2.1.30
   ATP + CoA + phenylacetate → AMP + phenylacetyl-CoA(4-) + Diphosphate  (cytosol)

26. predicted multicomponent oxygenase/reductase subunit for phenylacetic acid degradation (PHACOAO), EC 1.14.13.149
   H2O + O2 + phenylacetyl-CoA(4-) → cis-dihydrodiol derivative of phenylacetyl-CoA  (cytosol)

27. Beta-ketoadipyl-CoA thiolase (KACOAT2), EC 2.3.1.16
   CoA + cis-dihydrodiol derivative of phenylacetyl-CoA + H2O → Acetyl-CoA + 3-hydroxyadipyl-CoA  (cytosol)

28. L-Phenylalanine Carboxy-Lyase (PHYCBOXL), EC 4.1.1.28, 4.1.1.53
   H+ + L-phenylalanine → CO2 + 2-phenylethanamine  (cytosol)
   Genes: ECFRIK1990_RS25865 or WP_001005582.1

29. Phenylpropanoate Dioxygenase (PPPNDO), EC 1.14.12.19
   H+ + NADH + O2 + Phenylpropanoate → cis-3-(3-carboxyethyl)-3,5-cyclohexadiene-1,2-diol + NAD+  (cytosol)
   Genes: ECFRIK1990_RS17995 or ECFRIK1990_RS18000 or (ECFRIK1990_RS18005 and ECFRIK1990_RS18015)

30. 2,3-dihydroxyphenylpropionate dehydrogenase (DHPPD), EC 1.3.1.87
   cis-3-(3-carboxyethyl)-3,5-cyclohexadiene-1,2-diol + NAD+ → 3-(2,3-Dihydroxyphenyl)propanoate + H+ + NADH  (cytosol)
   Genes: ECFRIK1990_RS18010

31. L-Phenylalanine ammonia-lyase (PhAL)
   L-phenylalanine ⇌ trans-Cinnamate + Ammonium  (cytosol)
   Genes: ECFRIK1990_RS30715 or WP_001301840.1

32. Cinnamate dioxygenase (CINNDO), EC 1.14.12.19, 1.14.12.-
   trans-Cinnamate + H+ + NADH + O2 → cis-3-(3-carboxyethenyl)-3,5-cyclohexadiene-1,2-diol + NAD+  (cytosol)
   Genes: ECFRIK1990_RS17995 or ECFRIK1990_RS18000

33. 2,3-dihydroxycinnamate dehydrogenase (DHCIND), EC 1.3.1.87
   cis-3-(3-carboxyethenyl)-3,5-cyclohexadiene-1,2-diol + NAD+ → 2,3-dihydroxicinnamic acid + H+ + NADH  (cytosol)
   Genes: ECFRIK1990_RS18010

Genes: ECFRIK1990_RS02080, 1005478.3.3260_10_13.peg, 1005478.3.3261_10_23.peg, 1005478.3.2950.peg, ECFRIK1990_RS17995, ECFRIK1990_RS18000, ECFRIK1990_RS12535, ECFRIK1990_RS04140, ECFRIK1990_RS18315, ECFRIK1990_RS18010, ECFRIK1990_RS02085, ECFRIK1990_RS22370, WP_000439863.1, ECFRIK1990_RS12470, ECFRIK1990_RS02090, ECFRIK1990_RS02105, WP_001013510.1, WP_072143029.1, ECFRIK1990_RS20880, 1005478.3.1051_16_21.peg, 1005478.3.2601_20.peg, 1005478.3.4813_16.peg, WP_000160723.1, ECFRIK1990_RS02095, ECFRIK1990_RS25865, WP_001005582.1, ECFRIK1990_RS18005, ECFRIK1990_RS18015, 1005478.3.1031_6.peg, ECFRIK1990_RS30715, WP_001301840.1, WP_000383479.1, ECFRIK1990_RS21915, ECFRIK1990_RS12465, WP_000451254.1, 1005478.3.4041_1.peg